Skeletal Muscle ['T1(81414)'] (ACabbia/tissueModels-distance): Oxidative Phosphorylation
Organism: an organism or community that the file does not name
8 reactions and 100 genes.
The model file names no subsystems; reactions are grouped by the subsystem or pathway that their identifiers have in BiGG, VMH, KEGG or MetaCyc, so a group may be only a fragment of its pathway.

- H2O + diphosphate(3-) => H+ + 2 phosphate in the mitochondrion. inorganic diphosphatase (EC 3.6.1.1), encoded by HGNC:28883.
- H+ + NADPH(4-) + thioredoxin disulfide => NADP(3-) + thioredoxin in the cytoplasm. thioredoxin reductase (NADPH) (EC 1.6.4.5, 1.8.1.9), encoded by HGNC:12437.
- ADP(3-) [mitochondrion] + 4 H+ [mitochondrial intermembrane space] + phosphate [mitochondrion] => ATP(4-) [mitochondrion] + H2O [mitochondrion] + 3 H+ [mitochondrion]. ATP synthase (four protons for one ATP) (EC 3.6.3.14), encoded by (HGNC:13213 and HGNC:14247 and HGNC:18799 and HGNC:8016 and HGNC:823 and HGNC:830 and HGNC:833 and HGNC:837 and HGNC:838 and HGNC:840 and HGNC:842 and HGNC:845 and HGNC:846 and HGNC:847 and HGNC:848 and HGNC:850) or (HGNC:14247 and HGNC:8016 and HGNC:823 and HGNC:830 and HGNC:833 and HGNC:837 and HGNC:838 and HGNC:840 and HGNC:841 and HGNC:845 and HGNC:846 and HGNC:847 and HGNC:848) or (HGNC:14247 and HGNC:8016 and HGNC:823 and HGNC:830 and HGNC:833 and HGNC:837 and HGNC:838 and HGNC:840 and HGNC:842 and HGNC:845 and HGNC:846 and HGNC:847 and HGNC:848) or (HGNC:14247 and HGNC:8016 and HGNC:823 and HGNC:830 and HGNC:833 and HGNC:837 and HGNC:838 and HGNC:840 and HGNC:843 and HGNC:845 and HGNC:846 and HGNC:847 and HGNC:848).
- FADH2(2-) + coenzyme Q10 => FAD + ubiquinol-10 in the mitochondrion. Complex II reaction for respiratory chain, encoded by (HGNC:3481 and HGNC:3482 and HGNC:3483) or (HGNC:3481 and HGNC:3482).
- 2 ferricytochrome c [mitochondrion] + 2 H+ [mitochondrion] + ubiquinol-10 [mitochondrion] => 2 ferrocytochrome c [mitochondrion] + 4 H+ [mitochondrial intermembrane space] + coenzyme Q10 [mitochondrion]. ubiquinol-6 cytochrome c reductase, Complex III, encoded by HGNC:12582 and HGNC:12585 and HGNC:12586 and HGNC:12587 and HGNC:12590 and HGNC:2579 and HGNC:29594 and HGNC:30862 and HGNC:30863 and HGNC:7427.
- 4 ferrocytochrome c [mitochondrion] + 7.9 H+ [mitochondrion] + dioxygen [mitochondrion] => 4 ferricytochrome c [mitochondrion] + 2 H2O [mitochondrion] + 4 H+ [mitochondrial intermembrane space]. cytochrome c oxidase, mitochondrial Complex IV, encoded by HGNC:16232 and HGNC:2265 and HGNC:2267 and HGNC:2269 and HGNC:2277 and HGNC:2279 and HGNC:2280 and HGNC:2285 and HGNC:2287 and HGNC:2288 and HGNC:2289 and HGNC:2291 and HGNC:2292 and HGNC:2294 and HGNC:24380 and HGNC:24381 and HGNC:24382 and HGNC:7419 and HGNC:7421 and HGNC:7422.
- 5 H+ [mitochondrion] + NADH(2-) [mitochondrion] + coenzyme Q10 [mitochondrion] => 4 H+ [mitochondrial intermembrane space] + NAD(1-) [mitochondrion] + ubiquinol-10 [mitochondrion]. NADH dehydrogenase, mitochondrial, encoded by (HGNC:17194 and HGNC:20371 and HGNC:20372 and HGNC:23987 and HGNC:30242 and HGNC:7455 and HGNC:7456 and HGNC:7458 and HGNC:7459 and HGNC:7460 and HGNC:7461 and HGNC:7462 and HGNC:7683 and HGNC:7684 and HGNC:7685 and HGNC:7686 and HGNC:7687 and HGNC:7688 and HGNC:7690 and HGNC:7691 and HGNC:7692 and HGNC:7693 and HGNC:7694 and HGNC:7695 and HGNC:7696 and HGNC:7697 and HGNC:7698 and HGNC:7699 and HGNC:7700 and HGNC:7701 and HGNC:7702 and HGNC:7703 and HGNC:7704 and HGNC:7705 and HGNC:7706 and HGNC:7707 and HGNC:7708 and HGNC:7710 and HGNC:7711 and HGNC:7712 and HGNC:7713 and HGNC:7714 and HGNC:7715 and HGNC:7716 and HGNC:7717 and HGNC:7719) or (HGNC:17194 and HGNC:20371 and HGNC:23987 and HGNC:30242 and HGNC:7455 and HGNC:7456 and HGNC:7458 and HGNC:7459 and HGNC:7460 and HGNC:7461 and HGNC:7462 and HGNC:7683 and HGNC:7684 and HGNC:7685 and HGNC:7686 and HGNC:7687 and HGNC:7688 and HGNC:7690 and HGNC:7691 and HGNC:7692 and HGNC:7693 and HGNC:7694 and HGNC:7695 and HGNC:7696 and HGNC:7697 and HGNC:7698 and HGNC:7699 and HGNC:7700 and HGNC:7701 and HGNC:7702 and HGNC:7703 and HGNC:7704 and HGNC:7705 and HGNC:7706 and HGNC:7707 and HGNC:7708 and HGNC:7710 and HGNC:7711 and HGNC:7712 and HGNC:7713 and HGNC:7714 and HGNC:7715 and HGNC:7716 and HGNC:7717 and HGNC:7719).
- sn-glycerol 3-phosphate(2-) + coenzyme Q10 => glycerone phosphate(2-) + ubiquinol-10 in the mitochondrion. sn-Glycerol-3-phosphate:(acceptor) 2-oxidoreductase Glycerophospholipid metabolism EC:1.1.5.3, encoded by HGNC:4456.